One subsystem of Lactobacillus rhamnosus strain Lrh27 (Tjmoutinho/Lactobacillus), a genome-scale metabolic model of Lacticaseibacillus rhamnosus: 4 reactions and 7 genes.
The model file names no subsystems; reactions are grouped by the subsystem or pathway that their identifiers have in BiGG, VMH, KEGG or MetaCyc, so a group may be only a fragment of its pathway.

1. Sedoheptulose 1,7-bisphosphate D-glyceraldehyde-3-phosphate-lyase, EC 4.1.2.-, 4.1.2.13
   Sedoheptulose 1,7-bisphosphate <=> Glycerone-phosphate + D-Erythrose4-phosphate  (cytosol)
   Genes: 47715_._159_._peg_._2695 or 47715_._159_._peg_._729

2. D-Fructose 6-phosphate:D-glyceraldehyde-3-phosphate glycolaldehyde transferase, EC 2.2.1.1
   D-fructose-6-phosphate + Glyceraldehyde3-phosphate <=> D-Xylulose5-phosphate + D-Erythrose4-phosphate  (cytosol)
   Genes: 47715_._159_._peg_._3041 or 47715_._159_._peg_._3040

3. Sedoheptulose 1,7-bisphosphate 1-phosphohydrolase, EC 3.1.3.11, 3.1.3.37
   H2O + Sedoheptulose 1,7-bisphosphate => Phosphate + Sedoheptulose7-phosphate  (cytosol)
   Genes: 47715_._159_._peg_._2276

4. D-fructose-6-phosphate D-erythrose-4-phosphate-lyase (adding phosphate; acetyl-phosphate-forming), EC 4.1.2.22
   Phosphate + D-fructose-6-phosphate => H2O + Acetylphosphate + D-Erythrose4-phosphate  (cytosol)
   Genes: 47715_._159_._peg_._2688 or 47715_._159_._peg_._456

Subsystem: Carbon fixation in photosynthetic organisms